Thiamine metabolism in Saccharomyces cerevisiae S288C
Subsystem of The Consensus Genome-Scale Metabolic Model of Yeast (SysBioChalmers/workshops), a genome-scale metabolic model of Saccharomyces cerevisiae S288C. It holds 13 reactions and 13 genes.

reaction | equation | compartment | EC | gene rule | PMID
acid phosphatase (secreted) | FMN + H2O -> phosphate + riboflavin | extracellular | 3.1.3.2 | PHO5 [YBR093C] or PHO11 [YAR071W] or PHO3 [YBR092C] or PHO12 [YHR215W] | -
adenylate kinase | AMP + ATP -> 2 ADP | cytoplasm | 2.7.4.3 | FAP7 [YDL166C] or ADK1 [YDR226W] | -
adenylate kinase | AMP + ATP -> 2 ADP | mitochondrion | 2.7.4.10 | ADK2 [YER170W] | -
adenylate kinase (GTP) | AMP + GTP <-> ADP + GDP | mitochondrion | 2.7.4.10 | ADK2 [YER170W] | -
alkaline phosphatase (dihydroneopterin) | 7,8-dihydroneopterin 3'-triphosphate + 3 H2O -> 7,8-dihydroneopterin + 2 H+ + 3 phosphate | cytoplasm | 3.1.3.1, 3.1.3.54, 3.1.7.6 | PHO8 [YDR481C] | -
hydroxyethylthiazole kinase | 5-(2-hydroxyethyl)-4-methylthiazole + ATP -> 4-methyl-5-(2-phosphonooxyethyl)thiazole + ADP + H+ | cytoplasm | 2.5.1.3, 2.7.1.50 | THI6 [YPL214C] | -
thiamine-phosphate diphosphorylase | 4-amino-2-methyl-5-diphosphomethylpyrimidine + 4-methyl-5-(2-phosphonooxyethyl)thiazole + H+ -> diphosphate + TMP | cytoplasm | 2.5.1.3, 2.7.1.50 | THI6 [YPL214C] | -
hydroxymethylpyrimidine kinase (ATP) | 4-amino-5-hydroxymethyl-2-methylpyrimidine + ATP -> 4-amino-2-methyl-5-phosphomethylpyrimidine + ADP + H+ | cytoplasm | 2.7.1.49, 2.7.4.7 | THI20 [YOL055C] or THI21 [YPL258C] or THI22 [YPR121W] | -
phosphomethylpyrimidine kinase | 4-amino-2-methyl-5-phosphomethylpyrimidine + ATP -> 4-amino-2-methyl-5-diphosphomethylpyrimidine + ADP | cytoplasm | 2.7.1.49, 2.7.4.7 | THI20 [YOL055C] or THI21 [YPL258C] or THI22 [YPR121W] | -
thiamin diphosphatase | 2 H2O + TDP -> H+ + 2 phosphate + thiamine | extracellular | 3.1.3.2 | PHO3 [YBR092C] | -
thiamin phosphatase | H2O + TMP -> phosphate + thiamine | extracellular | 3.1.3.2 | PHO3 [YBR092C] | -
thiamine diphosphokinase | ATP + thiamine -> AMP + H+ + TDP | cytoplasm | 2.7.6.2 | THI80 [YOR143C] | -
thiamine-diphosphate kinase | ATP + TDP -> ADP + thiamine(1+) triphosphate(4-) | cytoplasm | 2.7.6.2 | THI80 [YOR143C] | -